One subsystem of Lactobacillus plantarum strain NCU116 (Tjmoutinho/Lactobacillus), a genome-scale metabolic model of Lactiplantibacillus plantarum: 7 reactions and 7 genes.
The model file names no subsystems; reactions are grouped by the subsystem or pathway that their identifiers have in BiGG, VMH, KEGG or MetaCyc, so a group may be only a fragment of its pathway.

1. (R)-Glycerate:NAD+ oxidoreductase, EC 1.1.1.60
   NAD + Glycerate ⇌ NADH + H+ + Tartronate semialdehyde  (cytosol)
   Genes: 1590_._269_._peg_._2076 or 1590_._269_._peg_._2076

2. (R)-Glycerate:NADP+ oxidoreductase, EC 1.1.1.60
   NADP + Glycerate ⇌ NADPH + H+ + Tartronate semialdehyde  (cytosol)
   Genes: 1590_._269_._peg_._2076 or 1590_._269_._peg_._2076

3. (R,R)-tartrate hydro-lyase (oxaloacetate-forming), EC 4.2.1.32
   Tartrate → H2O + Oxaloacetate  (cytosol)
   Genes: 1590_._269_._peg_._252 or 1590_._269_._peg_._251

4. Glycolate:NADP+ oxidoreductase, EC 1.1.1.26, 1.1.1.79
   NADP + Glycolate ⇌ NADPH + Glyoxalate + H+  (cytosol)
   Genes: 1590_._269_._peg_._509 and 1590_._269_._peg_._509

5. Glycolate:NAD+ oxidoreductase, EC 1.1.1.26, 1.1.1.29, 1.1.99.14
   NAD + Glycolate ⇌ NADH + Glyoxalate + H+  (cytosol)
   Genes: (1590_._269_._peg_._509 and 1590_._269_._peg_._509) or 1590_._269_._peg_._509

6. glycine synthase, EC 1.4.4.2, 1.8.1.4, 2.1.2.10
   NAD + Glycine + Tetrahydrofolate ⇌ NADH + CO2 + NH3 + 5-10-Methylenetetrahydrofolate  (cytosol)
   Genes: 1590_._269_._peg_._1944

7. hydroxypyruvate carboxy-lyase (glycolaldehyde-forming), EC 4.1.1.40
   H+ + Hydroxypyruvate ⇌ CO2 + Glycolaldehyde  (cytosol)
   Genes: 1590_._269_._peg_._1573 or 1590_._269_._peg_._1822

Genes: 1590_._269_._peg_._2076, 1590_._269_._peg_._252, 1590_._269_._peg_._251, 1590_._269_._peg_._509, 1590_._269_._peg_._1944, 1590_._269_._peg_._1573, 1590_._269_._peg_._1822

Subsystem: Glyoxylate and dicarboxylate metabolism